102611.3 (emmamglass/PATHGENN): Glyoxylate and dicarboxylate metabolism
Organism: Helicobacter pylori J166
6 reactions and 11 genes.
The model file names no subsystems; reactions are grouped by the subsystem or pathway that their identifiers have in BiGG, VMH, KEGG or MetaCyc, so a group may be only a fragment of its pathway.
Gene identifiers with a prefix, such as dao:Desac_0637, appear to be sequence matches in KEGG and can belong to other species.

reaction | equation | compartment | EC | gene rule | PMID
(S)-2-Hydroxy-Acid Oxidase | Glycolate + O2 → H2O2 + Glyoxalate | cytosol | 1.1.3.15 | dao:Desac_0637 or hpl:HPB8_693 or ddl:Desdi_1809 or ftq:RO31_1351 or hpg:HPG27_628 | -
Glycolate dehydrogenase (NAD) | NAD + Glycolate ⇌ NADH + Glyoxalate + H+ | cytosol | 1.1.1.26, 1.1.1.29, 1.1.99.14 | hpe:HPELS_00500 | -
2-Keto-4-Hydroxyglutaric Aldolase | 4-Hydroxy-2-oxoglutarate ⇌ Pyruvate + Glyoxalate | cytosol | 4.1.3.16, 4.1.3.42 | hpj:jhp_1025 | -
CAT | 2 H2O2 → 2 H2O + O2 | cytosol | 1.11.1.21, 1.11.1.6 | hpi:hp908_0482 or hpl:HPB8_1087 | -
Formyltetrahydrofolate Hydrolase | H2O + 10-Formyltetrahydrofolate ⇌ Formate + H+ + Tetrahydrofolate | cytosol | 3.5.1.10 | hpys:HPSA20_1487 | -
Nad+ Oxidoreductase | NAD + Formate → NADH + CO2 | cytosol | 1.17.1.9, 1.2.1.2 | ade:Adeh_3756 | -